Glyoxylate Metabolism in Actinomyces neuii subsp neuii DSM 8576
Subsystem of EMBL GEMs Actinomyces neuii subsp neuii DSM 8576, a genome-scale metabolic model of Actinomyces neuii subsp neuii DSM 8576. It holds 3 reactions and 3 genes.
The model file names no subsystems; reactions are grouped by the subsystem or pathway that their identifiers have in BiGG, VMH, KEGG or MetaCyc, so a group may be only a fragment of its pathway.

- ATP + (R)-Glycerate => 3-Phospho-D-glycerate + ADP + H+ in the cytosol. Glycerate kinase (EC 2.7.1.31), encoded by WP_024331626.1 or WP_024331854.1.
- Glyoxylate + H+ + NADH => Glycolate + NAD+ in the cytosol. Glycolate dehydrogenase (NAD) (EC 1.1.1.79), encoded by WP_081638890.1.
- Glyoxylate + H+ + NADPH => Glycolate + NADP+ in the cytosol. Glycolate dehydrogenase (NADP) (EC 1.1.1.79), encoded by WP_081638890.1.